One subsystem of AGORA2 Shigella sonnei str Moseley, a genome-scale metabolic model of Shigella sonnei str Moseley, version 2.01: 4 reactions and 3 genes.

1. Dimethylallyltranstransferase, EC 2.5.1.1
   Dimethylallyl diphosphate + Isopentenyl diphosphate => Geranyl diphosphate + Diphosphate  (cytosol)
   Genes: unknown gene and BE03_RS06125 and BE03_RS20865 and unknown gene
   Rhea 22411; KEGG R01658; MetaNetX MNXR97512

2. Geranyltranstransferase, EC 2.5.1.10
   Geranyl diphosphate + Isopentenyl diphosphate => Farnesyl diphosphate + Diphosphate  (cytosol)
   Genes: BE03_RS20865 and BE03_RS06125 and unknown genes
   Rhea 19364; KEGG R02003; MetaNetX MNXR99634

3. Farnesyltranstransferase, EC 2.5.1.29
   Farnesyl diphosphate + Isopentenyl diphosphate => 2-trans,6-trans,10-trans-geranylgeranyl diphosphate(3-) + Diphosphate  (cytosol)
   Genes: BE03_RS06125
   MetaNetX MNXR55435

4. Farnesyltranstransferase (Trans, Trans, Cis-Geranylgeranyl Diphosphate-Generating), EC 2.5.1.-
   Farnesyl diphosphate + Isopentenyl diphosphate => Diphosphate + trans,trans,cis-Geranylgeranyl diphosphate  (cytosol)
   Genes: BE03_RS21950
   MetaNetX MNXR99666

Subsystem: Cholesterol metabolism